A KEGG organism pathway
Organism: Helicobacter pylori 2018 (Prokaryotes > Bacteria > Campylobacterota > Helicobacter)
Derived from the reference map by orthology, which does not show that the pathway is active here.

Reactions
- O-Phospho-4-hydroxy-L-threonine => 2-Amino-3-oxo-4-phosphonooxybutyrate. O-Phospho-4-hydroxy-L-threonine + NAD+ <=> 2-Amino-3-oxo-4-phosphonooxybutyrate + NADH + H+ (R05681, EC 1.1.1.262). Catalysed by 4-hydroxythreonine-4-phosphate dehydrogenase: hp2018_1543.
- 2-Amino-3-oxo-4-phosphonooxybutyrate => 3-Amino-2-oxopropyl phosphate. 2-Amino-3-oxo-4-phosphonooxybutyrate <=> 3-Amino-2-oxopropyl phosphate + CO2 (R07406, EC 1.1.1.262). Catalysed by 4-hydroxythreonine-4-phosphate dehydrogenase: hp2018_1543.
- 3-Amino-2-oxopropyl phosphate => Pyridoxine phosphate. 3-Amino-2-oxopropyl phosphate + 1-Deoxy-D-xylulose 5-phosphate <=> Pyridoxine phosphate + Orthophosphate + 2 H2O (R05838, EC 2.6.99.2). Catalysed by pyridoxine 5-phosphate synthase: hp2018_1542.
- O-Phospho-4-hydroxy-L-threonine => 4-Hydroxy-L-threonine. O-Phospho-4-hydroxy-L-threonine + H2O <=> 4-Hydroxy-L-threonine + Orthophosphate (R05086, EC 4.2.3.1). Catalysed by threonine synthase: thrC (hp2018_0106).

Name of this pathway: Vitamin B6 metabolism - Helicobacter pylori 2018
KEGG pathway hpw00750
Class: Metabolism > Metabolism of cofactors and vitamins
